2014_06_16_model (marichards/methanococcus): Riboflavin metabolism
Organism: an organism or community that the file does not name
9 reactions and 4 genes.
The model file names no subsystems; reactions are grouped by the subsystem or pathway that their identifiers have in BiGG, VMH, KEGG or MetaCyc, so a group may be only a fragment of its pathway.

1. 5-amino-6-(5-phosphoribitylamino)uracil:NADP+ 1'-oxidoreductase (rxn02474_c0), EC 1.1.1.193
   NADP + 5-Amino-6-5-phosphoribitylaminouracil ⇌ H + NADPH + 5-Amino-6-5-phosphoribosylaminouracil  (cytosol)
   Genes: mmp1348

2. 3,4-Dihydroxy-2-butanone 4-phosphate synthase (rxn05040_c0), EC 4.1.99.12
   D-Ribulose5-phosphate → H + Formate + 3-4-dihydroxy-2-butanone4-phosphate  (cytosol)
   Genes: mmp0183

3. 6,7-Dimethyl-8-(1-D-ribityl)lumazine:6,7-dimethyl-8-(1-D-ribityl) (rxn03080_c0), EC 2.5.1.78
   4-1-D-Ribitylamino-5-aminouracil + 3-4-dihydroxy-2-butanone4-phosphate ⇌ H + 2 H2O + Phosphate + 6-7-Dimethyl-8-1-D-ribityllumazine  (cytosol)
   Genes: mmp0050

4. 6,7-Dimethyl-8-(1-D-ribityl)lumazine:6,7-dimethyl-8-(1-D-ribityl) (rxn00048_c0), EC 2.5.1.9
   2 6-7-Dimethyl-8-1-D-ribityllumazine → 4-1-D-Ribitylamino-5-aminouracil + Riboflavin  (cytosol)
   Genes: mmp0180

5. ATP:riboflavin 5'-phosphotransferase (rxn00392_c0), EC 2.7.1.26
   Riboflavin + ATP → ADP + FMN  (cytosol)

6. ATP:FMN adenylyltransferase (rxn00122_c0), EC 2.7.7.2
   ATP + FMN → PPi + FAD  (cytosol)

7. GTP 7,8-8,9-dihydrolase (pyrophosphate-forming) (rxn00300_c0), EC 3.5.4.25
   3 H2O + GTP → H + Formate + PPi + 2_5-Diamino-6-5'-phosphoribosylamino-4-pyrimidineone  (cytosol)
   Genes: mmp0183

8. 2,5-Diamino-6-hydroxy-4-(5-phosphoribosylamino)-pyrimidine (rxn02475_c0), EC 3.5.4.26
   H + H2O + 2_5-Diamino-6-5'-phosphoribosylamino-4-pyrimidineone → NH3 + 5-Amino-6-5-phosphoribosylaminouracil  (cytosol)
   Genes: mmp1348

9. pyrimidine phosphatase (rxn05039_c0), EC 3.1.3.-, 3.1.3.104
   H2O + 5-Amino-6-5-phosphoribitylaminouracil → H + Phosphate + 4-1-D-Ribitylamino-5-aminouracil  (cytosol)

Genes: mmp0180, mmp1348, mmp0050, mmp0183